Fatty acid biosynthesis (unsaturated) in Homo sapiens
Subsystem of blankName (saracardoso/Metabolic_Models), a genome-scale metabolic model of Homo sapiens. It holds 32 reactions and 15 genes.

- H+ + malonyl-CoA + oleoyl-CoA -> 3-oxo-11-cis-eicosenoyl-CoA + CO2 + CoA in the cytosol. MAR02305 (EC 2.3.1.199), encoded by ELOVL5 or ELOVL1 or ELOVL4 or ELOVL3 or ELOVL7 or ELOVL6 or ELOVL2. PMID 10970790.
- 3-oxo-11-cis-eicosenoyl-CoA + H+ + NADPH -> 3(S)-hydroxy-11-cis-eicosenoyl-CoA + NADP+ in the cytosol. MAR02307 (EC 1.1.1.330), encoded by HSD17B12. PMID 10970790.
- 3(S)-hydroxy-11-cis-eicosenoyl-CoA -> H2O + trans,cis-2,11-eicosadienoyl-CoA in the cytosol. MAR02309 (EC 4.2.1.134), encoded by HACD3 or HIGD2A or HACD1 or HACD4 or HACD2. PMID 10970790.
- H+ + NADPH + trans,cis-2,11-eicosadienoyl-CoA -> (11Z)-eicosenoyl-CoA + NADP+ in the cytosol. MAR02311 (EC 1.3.1.93), encoded by TECR or TECRL. PMID 10970790.
- (11Z)-eicosenoyl-CoA + H+ + malonyl-CoA -> 3-oxo-13cis-docosenoyl-CoA + CO2 + CoA in the cytosol. MAR02315 (EC 2.3.1.199), encoded by ELOVL5 or ELOVL1 or ELOVL4 or ELOVL3 or ELOVL7 or ELOVL6 or ELOVL2. PMID 10970790.
- 3-oxo-13cis-docosenoyl-CoA + H+ + NADPH -> 3(S)-hydroxy-13-cis-docosenoyl-CoA + NADP+ in the cytosol. MAR02317 (EC 1.1.1.330), encoded by HSD17B12. PMID 10970790.
- 3(S)-hydroxy-13-cis-docosenoyl-CoA -> H2O + trans,cis-2,13-docosadienoyl-CoA in the cytosol. MAR02319 (EC 4.2.1.134), encoded by HACD3 or HIGD2A or HACD1 or HACD4 or HACD2. PMID 10970790.
- H+ + NADPH + trans,cis-2,13-docosadienoyl-CoA -> (13Z)-docosenoyl-CoA + NADP+ in the cytosol. MAR02321 (EC 1.3.1.93), encoded by TECR or TECRL. PMID 10970790.
- (13Z)-docosenoyl-CoA + H+ + malonyl-CoA -> 3-oxo-cis-15-tetracosaenoyl-CoA + CO2 + CoA in the cytosol. MAR02324 (EC 2.3.1.199), encoded by ELOVL5 or ELOVL1 or ELOVL4 or ELOVL3 or ELOVL7 or ELOVL6 or ELOVL2. PMID 10970790.
- 3-oxo-cis-15-tetracosaenoyl-CoA + H+ + NADPH -> 3(S)-hydroxy-cis-15-tetracosaenoyl-CoA + NADP+ in the cytosol. MAR02326 (EC 1.1.1.330), encoded by HSD17B12. PMID 10970790.
- 3(S)-hydroxy-cis-15-tetracosaenoyl-CoA -> H2O + trans,cis-2,15-tetracosadienoyl-CoA in the cytosol. MAR02328 (EC 4.2.1.134), encoded by HACD3 or HIGD2A or HACD1 or HACD4 or HACD2. PMID 10970790.
- H+ + NADPH + trans,cis-2,15-tetracosadienoyl-CoA -> (15Z)-tetracosenoyl-CoA + NADP+ in the cytosol. MAR02330 (EC 1.3.1.93), encoded by TECR or TECRL. PMID 10970790.
- (15Z)-tetracosenoyl-CoA + H+ + malonyl-CoA -> 3-oxo-hexacosenoyl-CoA + CO2 + CoA in the cytosol. MAR02332 (EC 2.3.1.199), encoded by ELOVL5 or ELOVL1 or ELOVL4 or ELOVL3 or ELOVL7 or ELOVL6 or ELOVL2. PMID 10970790.
- 3-oxo-hexacosenoyl-CoA + H+ + NADPH -> 3(S)-hydroxy-hexacosenoyl-CoA + NADP+ in the cytosol. MAR02334 (EC 1.1.1.330), encoded by HSD17B12. PMID 10970790.
- 3(S)-hydroxy-hexacosenoyl-CoA -> H2O + trans,cis-2,17-hexacosadienoyl-CoA in the cytosol. MAR02336 (EC 4.2.1.134), encoded by HACD3 or HIGD2A or HACD1 or HACD4 or HACD2. PMID 10970790.
- H+ + NADPH + trans,cis-2,17-hexacosadienoyl-CoA -> hexacosenoyl-CoA + NADP+ in the cytosol. MAR02338 (EC 1.3.1.93), encoded by TECR or TECRL. PMID 10970790.
- cis-vaccenoyl-CoA + H+ + malonyl-CoA -> 3-oxo-13-cis-eicosenoyl-CoA + CO2 + CoA in the cytosol. MAR02342 (EC 2.3.1.199), encoded by ELOVL5 or ELOVL1 or ELOVL4 or ELOVL3 or ELOVL7 or ELOVL6 or ELOVL2. PMID 10970790.
- 3-oxo-13-cis-eicosenoyl-CoA + H+ + NADPH -> 3(S)-hydroxy-13-cis-eicosenoyl-CoA + NADP+ in the cytosol. MAR02343 (EC 1.1.1.330), encoded by HSD17B12. PMID 10970790.
- 3(S)-hydroxy-13-cis-eicosenoyl-CoA -> H2O + trans,cis-2,13-eicosadienoyl-CoA in the cytosol. MAR02344 (EC 4.2.1.134), encoded by HACD3 or HIGD2A or HACD1 or HACD4 or HACD2. PMID 10970790.
- H+ + NADPH + trans,cis-2,13-eicosadienoyl-CoA -> (13Z)-eicosenoyl-CoA + NADP+ in the cytosol. MAR02345 (EC 1.3.1.93), encoded by TECR or TECRL. PMID 10970790.
- (7Z)-octadecenoyl-CoA + H+ + malonyl-CoA -> 3-oxo-9-cis-eicosenoyl-CoA + CO2 + CoA in the cytosol. MAR02347 (EC 2.3.1.199), encoded by ELOVL5 or ELOVL1 or ELOVL4 or ELOVL3 or ELOVL7 or ELOVL6 or ELOVL2. PMID 10970790.
- 3-oxo-9-cis-eicosenoyl-CoA + H+ + NADPH -> 3(S)-hydroxy-9-cis-eicosenoyl-CoA + NADP+ in the cytosol. MAR02348 (EC 1.1.1.330), encoded by HSD17B12. PMID 10970790.
- 3(S)-hydroxy-9-cis-eicosenoyl-CoA -> H2O + trans,cis-2,9-eicosadienoyl-CoA in the cytosol. MAR02349 (EC 4.2.1.134), encoded by HACD3 or HIGD2A or HACD1 or HACD4 or HACD2. PMID 10970790.
- H+ + NADPH + trans,cis-2,9-eicosadienoyl-CoA -> 9-eicosenoyl-CoA + NADP+ in the cytosol. MAR02350 (EC 1.3.1.93), encoded by TECR or TECRL. PMID 10970790.
- 9-eicosenoyl-CoA + H+ + malonyl-CoA -> 3-oxo-11cis-docosenoyl-CoA + CO2 + CoA in the cytosol. MAR02353 (EC 2.3.1.199), encoded by ELOVL5 or ELOVL1 or ELOVL4 or ELOVL3 or ELOVL7 or ELOVL6 or ELOVL2. PMID 10970790.
- 3-oxo-11cis-docosenoyl-CoA + H+ + NADPH -> 3(S)-hydroxy-11-cis-docosenoyl-CoA + NADP+ in the cytosol. MAR02354 (EC 1.1.1.330), encoded by HSD17B12. PMID 10970790.
- 3(S)-hydroxy-11-cis-docosenoyl-CoA -> H2O + trans,cis-2,11-docosadienoyl-CoA in the cytosol. MAR02355 (EC 4.2.1.134), encoded by HACD3 or HIGD2A or HACD1 or HACD4 or HACD2. PMID 10970790.
- H+ + NADPH + trans,cis-2,11-docosadienoyl-CoA -> (11Z)-docosenoyl-CoA + NADP+ in the cytosol. MAR02356 (EC 1.3.1.93), encoded by TECR or TECRL. PMID 10970790.
- (6Z,9Z)-octadecadienoyl-CoA + H+ + malonyl-CoA -> 3-oxo-eicosadienoyl-CoA + CO2 + CoA in the cytosol. MAR02361 (EC 2.3.1.199), encoded by ELOVL5 or ELOVL1 or ELOVL4 or ELOVL3 or ELOVL7 or ELOVL6 or ELOVL2. PMID 10970790.
- 3-oxo-eicosadienoyl-CoA + H+ + NADPH -> 3(S)-hydroxy-3-oxo-eicosadienoyl-CoA + NADP+ in the cytosol. MAR02362 (EC 1.1.1.330), encoded by HSD17B12. PMID 10970790.
- 3(S)-hydroxy-3-oxo-eicosadienoyl-CoA -> H2O + trans,cis-2,8,11-eicosatrienoyl-CoA in the cytosol. MAR02363 (EC 4.2.1.134), encoded by HACD3 or HIGD2A or HACD1 or HACD4 or HACD2. PMID 10970790.
- H+ + NADPH + trans,cis-2,8,11-eicosatrienoyl-CoA -> (8Z,11Z)-eicosadienoyl-CoA + NADP+ in the cytosol. MAR02364 (EC 1.3.1.93), encoded by TECR or TECRL. PMID 10970790.